A KEGG organism pathway
Organism: Streptomyces sp. 4F (Prokaryotes > Bacteria > Actinomycetota > Streptomyces)
Projected from a reference pathway through KEGG orthologs, so not all of it need apply to this organism.

[Reaction sequence 1]
1) Nitrate => Nitrite. Nitrite + Acceptor + H2O <=> Nitrate + Reduced acceptor (R00798, EC 1.7.99.-). Catalysed by assimilatory nitrate reductase electron transfer subunit: ASR50_12015.
2) Nitrite => Ammonia. Ammonia + 3 NAD+ + 2 H2O <=> Nitrite + 3 NADH + 3 H+ (R00787, EC 1.7.1.15). Catalysed by nitrite reductase (NADH) large subunit: ASR50_12020; nitrite reductase (NADH) small subunit: ASR50_12025.

This pathway is Nitrogen cycle - Streptomyces sp. 4F.
KEGG pathway strf01310
Class: Pathway map
